One subsystem of AGORA2 Streptococcus pyogenes SSI 1, a genome-scale metabolic model of Streptococcus pyogenes SSI 1, version 2.01: 6 reactions.

reaction | equation | compartment | EC | gene rule | PMID
Cobinamide adenyltransferase | ATP + Cobinamide + H+ <=> Adenosyl cobinamide + triphosphate(5-) | cytosol | 2.5.1.17 | - | -
Adenosyl cobinamide kinase | Adenosyl cobinamide + ATP => Adenosyl cobinamide phosphate + ADP + H+ | cytosol | 2.7.1.156 | - | -
Adenosyl cobinamide phosphate guanyltransferase | Adenosyl cobinamide phosphate + GTP + H+ => Adenosine-GDP-cobinamide + Diphosphate | cytosol | 2.7.1.156 | - | -
Adenosylcobalamin 5-phosphate synthase | Adenosine-GDP-cobinamide + N1-(alpha-D-ribosyl)-5,6-dimethylbenzimidazole => Adenosylcobalamin + GMP + H+ | cytosol | 3.1.3.73 | - | -
Oxygen Independent coproporphyrinogen-III oxidase | 2 S-Adenosyl-L-methionine + Coproporphyrinogen III => 2 CO2 + 2 5-Deoxyadenosine + 2 L-methionine + Protoporphyrinogen IX | cytosol | 1.3.99.22 | - | -
alpha-ribazole 5-phosphate phosphatase | N1-(5-Phospho-alpha-D-ribosyl)-5,6-dimethylbenzimidazole + H2O => phosphate + N1-(alpha-D-ribosyl)-5,6-dimethylbenzimidazole | cytosol | 3.1.3.- | - | -

Subsystem: Vitamin B12 metabolism